PlantCoreMetabolism v2.0.0 (sshameer/Sorghum): Exchange and demand reactions
Organism: an organism or community that the file does not name
39 reactions.

Boundary reactions, extracellular, both ways: CAII; H2O; CARBON-DIOXIDE; OXYGEN-MOLECULE; Pi; MGII; Nitrate; Sulfate; NH3; KI.

Boundary reactions, extracellular, closed by default: Photon; Sucrose; beta-D-Glucose.

Boundary reactions, extracellular, leaves the system: H+.

Boundary reactions, cytoplasm, enters the system: H+.

Boundary reactions, ph, closed by default: L-ASPARTATE; L-Glutamate; L-Tryptophan; L-ALPHA-ALANINE; L-Isoleucine; L-Valine; L-Glutamine; beta-D-Glucose; L-Asparagine; L-Cysteine; FRU; L-Histidine; Glycine; L-Leucine; L-Phenylalanine; L-Threonine; L-Serine; 4-AMINO-BUTYRATE; L-Tyrosine; L-Arginine; L-Methionine; L-Proline; L-Lysine.

Boundary reactions, ph, enters the system: sSUCROSE.